AGORA2 Escherichia coli 99 1781: Plant polysaccharide degradation
Organism: Escherichia coli 99 1781
6 reactions and 5 genes.

- Apigenin 7-O-beta-D-glucoside + UDP-apiose <-> Apigenin 7-O-[beta-D-apiosyl-(1->2)-beta-D-glucoside] + proton + UDP in the cytosol. UDP-apiose:apigenin 7-O-beta-D-glucoside 2-O-beta-D-apiofuranosyltransferase, encoded by BC65_RS20900.
- L-arabinose + ATP <-> ADP + beta-L-Arabinose 1-phosphate in the cytosol. ATP:L-arabinose 1-phosphotransferase, encoded by BC65_RS01860 or WP_000144081.1.
- Water + Melibiose -> D-Galactose + D-glucose in the cytosol. a-galactosidase (melibiose) (EC 3.2.1.22), encoded by BC65_RS00745.
- Water + Stachyose <-> D-Galactose + Raffinose in the cytosol. a-galactosidase (stachyose) (EC 3.2.1.22), encoded by BC65_RS00745.
- Water + Raffinose -> D-Galactose + Sucrose in the cytosol. Raffinose galactohydrolase (EC 3.2.1.22), encoded by BC65_RS00745.
- Benzaldehyde cyanohydrin + Vicianose <-> Water + (R)-Vicianin in the cytosol. Vicianin hydrolase, encoded by BC65_RS02910.